Cardiolipin Biosynthesis CL(a-13:0/i-14:0/18:2(9Z,11Z)/i-14:0)[rac] (SMP0388231)

Organism: Homo sapiens
Category: Metabolite Pathway / Metabolic

Description:
Cardiolipin (CL) is an important component of the inner mitochondrial membrane where it constitutes about 20% of the total lipid composition. It is essential for the optimal function of numerous enzymes that are involved in mitochondrial energy metabolism (Wikipedia). Cardiolipin biosynthesis occurs mainly in the mitochondria, but there also exists an alternative synthesis route for CDP-diacylglycerol that takes place in the endoplasmic reticulum. This second route may supplement this pathway. All membrane-localized enzymes are coloured dark green in the image. First, dihydroxyacetone phosphate (or glycerone phosphate) from glycolysis is used by the cytosolic enzyme glycerol-3-phosphate dehydrogenase [NAD(+)] to synthesize sn-glycerol 3-phosphate. Second, the mitochondrial outer membrane enzyme glycerol-3-phosphate acyltransferase esterifies an acyl-group to the sn-1 position of sn-glycerol 3-phosphate to form 1-acyl-sn-glycerol 3-phosphate (lysophosphatidic acid or LPA). Third, the enzyme 1-acyl-sn-glycerol-3-phosphate acyltransferase converts LPA into phosphatidic acid (PA or 1,2-diacyl-sn-glycerol 3-phosphate) by esterifying an acyl-group to the sn-2 position of the glycerol backbone. PA is then transferred to the inner mitochondrial membrane to continue cardiolipin synthesis. Fourth, magnesium-dependent phosphatidate cytidylyltransferase catalyzes the conversion of PA into CDP-diacylglycerol. Fifth, CDP-diacylglycerol--glycerol-3-phosphate 3-phosphatidyltransferase synthesizes phosphatidylglycerophosphate (PGP). Sixth, phosphatidylglycerophosphatase and protein-tyrosine phosphatase dephosphorylates PGP to form phosphatidylglycerol (PG). Last, cardiolipin synthase catalyzes the synthesis of cardiolipin by transferring a phosphatidyl group from a second CDP-diacylglycerol to PG. It requires a divalent metal cation cofactor.

Proteins:
Glycerol-3-phosphate dehydrogenase [NAD(+)], cytoplasmic (GPD1, P21695); 1-Acyl-sn-glycerol-3-phosphate acyltransferase epsilon (AGPAT5, Q9NUQ2); Phosphatidate cytidylyltransferase 2 (CDS2, O95674); CDP-diacylglycerol--glycerol-3-phosphate 3-phosphatidyltransferase, mitochondrial (PGS1, Q32NB8); Phosphatidylglycerophosphatase and protein-tyrosine phosphatase 1 (PTPMT1, Q8WUK0); Cardiolipin synthase (CRLS1, Q9UJA2); Glycerol-3-phosphate acyltransferase

Genes in the diagram:
GPAM

Metabolites:
Anteisotridecanoyl-CoA; CDP-DG(18:2(9Z,11Z)/i-14:0); CDP-DG(a-13:0/i-14:0); Coenzyme A; Cytidine monophosphate; Cytidine triphosphate; Dihydroxyacetone phosphate; Glycerol 3-phosphate; Hydrogen Ion; Isotetradecanoyl-CoA; LysoPA(a-13:0/0:0); NAD; NADH; PA(a-13:0/i-14:0); PG(16:0/16:0); PGP(a-13:0/i-14:0); Phosphate; Pyrophosphate; Water

Reactions among these elements:
1. Dihydroxyacetone phosphate + NADH => Glycerol 3-phosphate + NAD; enzyme: Glycerol-3-phosphate dehydrogenase [NAD(+)], cytoplasmic (GPD1)
2. Anteisotridecanoyl-CoA + Glycerol 3-phosphate => Coenzyme A + LysoPA(a-13:0/0:0); enzyme: Glycerol-3-phosphate acyltransferase (GPAM)
3. LysoPA(a-13:0/0:0) + Isotetradecanoyl-CoA => PA(a-13:0/i-14:0) + Coenzyme A; enzyme: 1-Acyl-sn-glycerol-3-phosphate acyltransferase epsilon (AGPAT5)
4. Cytidine triphosphate + PA(a-13:0/i-14:0) => Pyrophosphate + CDP-DG(a-13:0/i-14:0); enzyme: Phosphatidate cytidylyltransferase 2 (CDS2)
5. CDP-DG(a-13:0/i-14:0) + Glycerol 3-phosphate => PGP(a-13:0/i-14:0) + Cytidine monophosphate; enzyme: CDP-diacylglycerol--glycerol-3-phosphate 3-phosphatidyltransferase, mitochondrial (PGS1)

References:
PMID 16678169, PMID 21173190, PMID 22409430, PMID 16460752, PMID 24549054, PMID 7772607, PMID 14702039, PMID 17974005